GCA_001077535.2 (dienerlab/2026_strain_course): cholesterol degradation to androstenedione I (cholesterol oxidase)
Organism: an organism or community that the file does not name
41 reactions and 3 genes.

1. Succinyl-CoA:acetyl-CoA C-acyltransferase (rxn00598_c0), EC 2.3.1.16, 2.3.1.9
   CoA + 3-Oxoadipyl-CoA -> Acetyl-CoA + Succinyl-CoA  (cytosol)
   Genes: CP011968_1_1028 or CP011968_1_2636
   KEGG R00829; MetaNetX MNXR94967

2. acetyl-CoA:propanoyl-CoA 2-C-acetyltransferase (rxn00676_c0), EC 2.3.1.16, 2.3.1.9
   Acetyl-CoA + Propionyl-CoA <-> CoA + 2-Methylacetoacetyl-CoA  (cytosol)
   Genes: CP011968_1_1028 or CP011968_1_2636
   KEGG R00927; MetaNetX MNXR95195

3. butanoyl-CoA:acetyl-CoA C-butanoyltransferase (rxn00874_c0), EC 2.3.1.16, 2.3.1.9
   Acetyl-CoA + Butyryl-CoA <-> CoA + 3-Oxohexanoyl-CoA  (cytosol)
   Genes: CP011968_1_1028 or CP011968_1_2636
   KEGG R01177; MetaNetX MNXR95196

4. (S)-Hydroxyhexanoyl-CoA:NAD+ oxidoreductase (rxn03249_c0), EC 1.1.1.35
   NAD + (S)-Hydroxyhexanoyl-CoA <-> H+ + NADH + 3-Oxohexanoyl-CoA  (cytosol)
   Genes: CP011968_1_1027
   KEGG R04748; MetaNetX MNXR100543

5. Octanoyl-CoA:acetyl-CoA C-acyltransferase (rxn02680_c0), EC 2.3.1.16, 2.3.1.9
   Acetyl-CoA + Octanoyl-CoA <-> CoA + 3-Oxodecanoyl-CoA  (cytosol)
   Genes: CP011968_1_1028 or CP011968_1_2636
   KEGG R03778; MetaNetX MNXR95198

6. (S)-Hydroxydecanoyl-CoA:NAD+ oxidoreductase (rxn03244_c0), EC 1.1.1.35
   NAD + (S)-Hydroxydecanoyl-CoA <-> H+ + NADH + 3-Oxodecanoyl-CoA  (cytosol)
   Genes: CP011968_1_1027
   KEGG R04743; MetaNetX MNXR100545

7. myristoyl-CoA:acetylCoA C-myristoyltransferase (rxn02804_c0), EC 2.3.1.16, 2.3.1.9
   Acetyl-CoA + Myristoyl-CoA <-> CoA + 3-Oxopalmitoyl-CoA  (cytosol)
   Genes: CP011968_1_1028 or CP011968_1_2636
   KEGG R03991; MetaNetX MNXR95203

8. (S)-3-Hydroxyhexadecanoyl-CoA:NAD+ oxidoreductase (rxn03239_c0), EC 1.1.1.35
   NAD + (S)-3-Hydroxyhexadecanoyl-CoA <-> H+ + NADH + 3-Oxopalmitoyl-CoA  (cytosol)
   Genes: CP011968_1_1027
   KEGG R04737; MetaNetX MNXR100548

9. Decanoyl-CoA:acetyl-CoA C-acyltransferase (rxn03243_c0), EC 2.3.1.16, 2.3.1.9
   Acetyl-CoA + Decanoyl-CoA <-> CoA + 3-Oxododecanoyl-CoA  (cytosol)
   Genes: CP011968_1_1028 or CP011968_1_2636
   KEGG R04742; MetaNetX MNXR95200

10. (S)-3-Hydroxydodecanoyl-CoA:NAD+ oxidoreductase (rxn03242_c0), EC 1.1.1.35
   NAD + (S)-3-Hydroxydodecanoyl-CoA <-> H+ + NADH + 3-Oxododecanoyl-CoA  (cytosol)
   Genes: CP011968_1_1027
   KEGG R04741; MetaNetX MNXR100546

11. Hexanoyl-CoA:acetyl-CoA C-acyltransferase (rxn03248_c0), EC 2.3.1.16, 2.3.1.9
   Acetyl-CoA + Hexanoyl-CoA <-> CoA + 3-Oxooctanoyl-CoA  (cytosol)
   Genes: CP011968_1_1028 or CP011968_1_2636
   KEGG R04747; MetaNetX MNXR109092

12. (S)-Hydroxyoctanoyl-CoA:NAD+ oxidoreductase (rxn03246_c0), EC 1.1.1.35
   NAD + (S)-Hydroxyoctanoyl-CoA <-> H+ + NADH + 3-Oxooctanoyl-CoA  (cytosol)
   Genes: CP011968_1_1027
   KEGG R04745; MetaNetX MNXR100544

13. rxn03796 (rxn03796_c0), EC 2.3.1.16, 2.3.1.9
   CoA + Benzoyl acetyl-CoA <-> H+ + Acetyl-CoA + Benzoyl-CoA  (cytosol)
   Genes: CP011968_1_1028 or CP011968_1_2636
   KEGG R05506; MetaNetX MNXR109642

14. Acyl-CoA:acetyl-CoA C-acyltransferase (rxn05831_c0), EC 2.3.1.16, 2.3.1.9
   Acetyl-CoA + Acyl-CoA <-> CoA + 3-Oxoacyl-CoA  (cytosol)
   Genes: CP011968_1_1028 or CP011968_1_2636
   KEGG R00391; MetaNetX MNXR100928

15. (3S)-3-Hydroxyacyl-CoA:NAD+ oxidoreductase (rxn06037_c0), EC 1.1.1.35
   NAD + (S)-3-Hydroxyacyl-CoA <-> H+ + NADH + 3-Oxoacyl-CoA  (cytosol)
   Genes: CP011968_1_1027
   KEGG R01778; MetaNetX MNXR100551

16. Lauroyl-CoA:acetyl-CoA C-acyltransferase (rxn06510_c0), EC 2.3.1.16, 2.3.1.9
   Acetyl-CoA + Lauroyl-CoA <-> CoA + 3-Oxotetradecanoyl-CoA  (cytosol)
   Genes: CP011968_1_1028 or CP011968_1_2636
   KEGG R03858; MetaNetX MNXR95201

17. (S)-3-Hydroxytetradecanoyl-CoA:NAD+ oxidoreductase (rxn06777_c0), EC 1.1.1.35
   H+ + NADH + 3-Oxotetradecanoyl-CoA -> NAD + (S)-3-Hydroxytetradecanoyl-CoA  (cytosol)
   Genes: CP011968_1_1027
   KEGG R04739; MetaNetX MNXR100547

18. rxn07681 (rxn07681_c0), EC 2.3.1.16, 2.3.1.9
   Acetyl-CoA + OPC6-CoA <-> CoA + 3-Oxo-OPC8-CoA  (cytosol)
   Genes: CP011968_1_1028 or CP011968_1_2636
   KEGG R07891; MetaNetX MNXR111474

19. rxn07680 (rxn07680_c0), EC 1.1.1.35
   NAD + 3-Hydroxy-OPC8-CoA <-> H+ + NADH + 3-Oxo-OPC8-CoA  (cytosol)
   Genes: CP011968_1_1027
   KEGG R07890; MetaNetX MNXR111473

20. rxn07685 (rxn07685_c0), EC 2.3.1.16, 2.3.1.9
   Acetyl-CoA + OPC4-CoA <-> CoA + 3-Oxo-OPC6-CoA  (cytosol)
   Genes: CP011968_1_1028 or CP011968_1_2636
   KEGG R07895; MetaNetX MNXR111478

21. rxn07684 (rxn07684_c0), EC 1.1.1.35
   NAD + 3-Hydroxy-OPC6-CoA <-> H+ + NADH + 3-Oxo-OPC6-CoA  (cytosol)
   Genes: CP011968_1_1027
   KEGG R07894; MetaNetX MNXR111477

22. rxn07689 (rxn07689_c0), EC 2.3.1.16, 2.3.1.9
   Acetyl-CoA + (+)-7-Isojasmonic acid CoA <-> CoA + 3-Oxo-OPC4-CoA  (cytosol)
   Genes: CP011968_1_1028 or CP011968_1_2636
   KEGG R07899; MetaNetX MNXR111482

23. rxn07688 (rxn07688_c0), EC 1.1.1.35
   NAD + 3-Hydroxy-OPC4-CoA <-> H+ + NADH + 3-Oxo-OPC4-CoA  (cytosol)
   Genes: CP011968_1_1027
   KEGG R07898; MetaNetX MNXR111481

24. rxn07727 (rxn07727_c0), EC 2.3.1.16, 2.3.1.9
   Acetyl-CoA + (4Z,7Z,10Z,13Z,16Z,19Z)-Docosahexaenoyl-CoA <-> CoA + (6Z,9Z,12Z,15Z,18Z,21Z)-3-Oxotetracosahexa-6,9,12,15,18,21-enoyl-CoA  (cytosol)
   Genes: CP011968_1_1028 or CP011968_1_2636
   KEGG R07937; MetaNetX MNXR111520

25. rxn07743 (rxn07743_c0), EC 2.3.1.16, 2.3.1.9
   Acetyl-CoA + (4Z,7Z,10Z,13Z,16Z)-Docosapentaenoyl-CoA <-> CoA + (6Z,9Z,12Z,15Z,18Z)-3-Oxotetracosapenta-6,9,12,15,18-enoyl-CoA  (cytosol)
   Genes: CP011968_1_1028 or CP011968_1_2636
   KEGG R07953; MetaNetX MNXR111536

26. 7-methyl-3-oxo-6-octenoyl-CoA:acetyl-CoA C-acyltransferase (rxn07880_c0), EC 2.3.1.16, 2.3.1.9
   CoA + 7-Methyl-3-oxo-6-octenoyl-CoA <-> Acetyl-CoA + 5-Methylhex-4-enoyl-CoA  (cytosol)
   Genes: CP011968_1_1028 or CP011968_1_2636
   KEGG R08091; MetaNetX MNXR111670

27. 3-methylcrotonyl-CoA:acetyl-CoA C-acyltransferase (rxn07884_c0), EC 2.3.1.16, 2.3.1.9
   CoA + 5-Methyl-3-oxo-4-hexenoyl-CoA <-> H+ + Acetyl-CoA + Dimethylacryloyl-CoA  (cytosol)
   Genes: CP011968_1_1028 or CP011968_1_2636
   KEGG R08095; MetaNetX MNXR111674

28. (S)-3-Hydroxybutanoyl-CoA:NAD+ oxidoreductase (rxn01451_c0), EC 1.1.1.35
   NAD + (S)-3-Hydroxybutyryl-CoA <-> H+ + NADH + Acetoacetyl-CoA  (cytosol)
   Genes: CP011968_1_1027
   KEGG R01975; MetaNetX MNXR100541

29. 3alpha,7alpha,24-trihydroxy-5beta-cholestanoyl-CoA:NAD+ oxidoreductase (rxn03287_c0), EC 1.1.1.35
   NAD + 3alpha,7alpha,24-Trihydroxy-5beta-cholestanoyl-CoA <-> H+ + NADH + 3alpha,7alpha-Dihydroxy-5beta-24-oxocholestanoyl-CoA  (cytosol)
   Genes: CP011968_1_1027
   KEGG R04810; MetaNetX MNXR109134

30. acetyl-CoA C-acyltransferase, putative / 3-ketoacyl-CoA thiolase, putative (rxn03288_c0), EC 2.3.1.16, 2.3.1.9
   CoA + 3alpha,7alpha-Dihydroxy-5beta-24-oxocholestanoyl-CoA -> Propionyl-CoA + Chenodeoxyglycocholoyl-CoA  (cytosol)
   Genes: CP011968_1_1028 or CP011968_1_2636

31. 3alpha,7alpha,12alpha-trihydroxy-5beta-cholanoyl-CoA:propanoyl-CoA C-acyltransferase (rxn02639_c0), EC 2.3.1.176
   Propionyl-CoA + Choloyl-CoA <-> CoA + 3alpha,7alpha,12alpha-Trihydroxy-5beta-24-oxocholestanoyl-CoA  (cytosol)
   Genes: CP011968_1_1028
   KEGG R03719; MetaNetX MNXR108369

32. 3alpha,7alpha,12alpha,24-tetrahydroxy-5beta-cholestanoyl-CoA:NAD+ oxidoreductase (rxn03289_c0), EC 1.1.1.35
   NAD + 3alpha,7alpha,12alpha,24-Tetrahydroxy-5beta-cholestanoyl-CoA <-> H+ + NADH + 3alpha,7alpha,12alpha-Trihydroxy-5beta-24-oxocholestanoyl-CoA  (cytosol)
   Genes: CP011968_1_1027
   KEGG R04812; MetaNetX MNXR109136

33. 3alpha,7alpha,12alpha,24-tetrahydroxy-5beta-cholestanoyl-CoA:NAD+ oxidoreductase (rxn15495_c0), EC 1.1.1.35
   NAD + (24R,25R)-3alpha,7alpha,12alpha,24-Tetrahydroxy-5beta-cholestan-26- oyl-CoA <-> H+ + NADH + 3alpha,7alpha,12alpha-Trihydroxy-5beta-24-oxocholestanoyl-CoA  (cytosol)
   Genes: CP011968_1_1027

34. 4,8,12-Trimethyltridecanoyl-CoA:propanoyl-CoA C2-4,8,12-trimethyltridecanoyltransferase (rxn03636_c0), EC 2.3.1.176
   Propionyl-CoA + 4,8,12-Trimethyltridecanoyl-CoA <-> CoA + 3-Oxopristanoyl-CoA  (cytosol)
   Genes: CP011968_1_1028
   KEGG R05330; MetaNetX MNXR109488

35. Propanoyl-CoA:acetyl-CoA C-acyltransferase (rxn14138_c0), EC 2.3.1.176
   Propionyl-CoA + Chenodeoxycholoyl-CoA <-> CoA + 3alpha,7alpha-Dihydroxy-5beta-24-oxocholestanoyl-CoA  (cytosol)
   Genes: CP011968_1_1028
   KEGG R04811; MetaNetX MNXR109135

36. (3S)-3-Hydroxyacyl-CoA:NAD+ oxidoreductase (rxn03860_c0), EC 1.1.1.35
   NAD + (Hydroxymethylphenyl)succinyl-CoA <-> H+ + NADH + Benzoylsuccinyl-CoA  (cytosol)
   Genes: CP011968_1_1027
   KEGG R05575; MetaNetX MNXR109693

37. (S)-3-hydroxyacyl-CoA:NAD+ oxidoreductase (rxn04750_c0), EC 1.1.1.157
   H+ + NADH + 3-Oxoadipyl-CoA -> NAD + (3S)-3-Hydroxyadipyl-CoA  (cytosol)
   Genes: CP011968_1_1027
   KEGG R06941; MetaNetX MNXR100555

38. 3-hydroxy-5-methylhex-4-enoyl-CoA:NAD+ oxidoreductase (rxn07883_c0), EC 1.1.1.35
   NAD + 3-Hydroxy-5-methylhex-4-enoyl-CoA <-> H+ + NADH + 5-Methyl-3-oxo-4-hexenoyl-CoA  (cytosol)
   Genes: CP011968_1_1027
   KEGG R08094; MetaNetX MNXR111673

39. 3-hydroxyacyl-CoA dehydrogenase (3-oxooctadecanoyl-CoA) (rxn08700_c0), EC 1.1.1.35
   NAD + (S)-3-Hydroxyoctadecanoyl-CoA -> H+ + NADH + 3-Oxostearoyl-CoA  (cytosol)
   Genes: CP011968_1_1027

40. 3-ketoacyl-CoA thiolase (rxn08767_c0), EC 2.3.1.16, 2.3.1.9
   CoA + 3-Oxostearoyl-CoA -> H+ + Acetyl-CoA + Palmitoyl-CoA  (cytosol)
   Genes: CP011968_1_1028 or CP011968_1_2636

41. 3-Hydroxy-2-methylpropanoate:NAD+ oxidoreductase (rxn15510_c0), EC 1.1.1.35
   NAD + (2R)-3-hydroxy-2-methylpropanoate <-> H+ + NADH + (2S)-2-methyl-3-oxopropanoate  (cytosol)
   Genes: CP011968_1_1027

Genes: CP011968_1_1028, CP011968_1_2636, CP011968_1_1027